# Metabolic pathways - Lysinibacillus sp. YS11 (part 5 of 7)
KEGG pathway lys01100
Organism: Lysinibacillus sp. YS11 (Prokaryotes > Bacteria > Bacilli > Lysinibacillus)
Projected from a reference pathway through KEGG orthologs, so not all of it need apply to this organism.

## Further reactions
- 3-Oxoadipyl-CoA <=> Succinyl-CoA. Succinyl-CoA + Acetyl-CoA <=> CoA + 3-Oxoadipyl-CoA (R00829, EC 2.3.1.16). Catalysed by acetyl-CoA acyltransferase: LBYS11_06875, LBYS11_18385.
- Oxaloacetate <=> L-Aspartate. L-Aspartate + 2-Oxoglutarate <=> Oxaloacetate + L-Glutamate (R00355, EC 2.6.1.1). Catalysed by aspartate aminotransferase: LBYS11_07375.
- Anthraniloyl-CoA <=> 2-Methylquinolin-4-ol. Anthraniloyl-CoA + 2 Malonyl-CoA <=> 2-Methylquinolin-4-ol + 3 CO2 + 3 CoA (R12049, EC 2.3.1.-). Catalysed by acyl carrier protein: LBYS11_00220, LBYS11_04835.
- Indoleglycerol phosphate <=> Indole. Indoleglycerol phosphate <=> Indole + D-Glyceraldehyde 3-phosphate (R02340, EC 4.2.1.20). Catalysed by tryptophan synthase alpha chain: LBYS11_15560; tryptophan synthase beta chain: trpB.
- L-2-Amino-6-oxoheptanedioate <=> meso-2,6-Diaminoheptanedioate. meso-2,6-Diaminoheptanedioate + NADP+ + H2O <=> L-2-Amino-6-oxoheptanedioate + Ammonia + NADPH + H+ (R02755, EC 1.4.1.16). Catalysed by diaminopimelate dehydrogenase: LBYS11_11950.
- Acetyl phosphate <=> Acetyl-CoA. Acetyl-CoA + Orthophosphate <=> CoA + Acetyl phosphate (R00230, EC 2.3.1.8). Catalysed by putative phosphotransacetylase: LBYS11_07510, LBYS11_07515, LBYS11_08795, LBYS11_08820.
- Acetate <=> Acetyl-CoA. ATP + Acetate + CoA <=> AMP + Diphosphate + Acetyl-CoA (R00235, EC 6.2.1.1). Catalysed by acetyl-CoA synthetase: LBYS11_17075, LBYS11_17195, LBYS11_21970.
- 5,10-Methylenetetrahydrofolate <=> 5-Methyltetrahydrofolate. 5-Methyltetrahydrofolate + NAD+ <=> 5,10-Methylenetetrahydrofolate + NADH + H+ (R07168, EC 1.5.1.54). Catalysed by methionine synthase / methylenetetrahydrofolate reductase (NADH): LBYS11_20265.
- 2-Oxo-3-hydroxy-4-phosphobutanoate <=> O-Phospho-4-hydroxy-L-threonine. O-Phospho-4-hydroxy-L-threonine + 2-Oxoglutarate <=> 2-Oxo-3-hydroxy-4-phosphobutanoate + L-Glutamate (R05085, EC 2.6.1.52). Catalysed by phosphoserine aminotransferase: LBYS11_14725.
- Thiamin monophosphate <=> Thiamine. Thiamin monophosphate + H2O <=> Thiamine + Orthophosphate (R02135, EC 3.1.3.1, 3.1.3.100). Catalysed by alkaline phosphatase: LBYS11_18745; ribosome biogenesis GTPase / thiamine phosphate phosphatase: rsgA (LBYS11_04730), rsgA (LBYS11_21230).
- Thiamine <=> Thiamin diphosphate. ATP + Thiamine <=> AMP + Thiamin diphosphate (R00619, EC 2.7.6.2). Catalysed by thiamine pyrophosphokinase: LBYS11_04740.
- UDP-N-acetyl-alpha-D-glucosamine <=> UDP-2-acetamido-2,6-dideoxy-beta-L-arabino-hexos-4-ulose. UDP-N-acetyl-alpha-D-glucosamine <=> UDP-2-acetamido-2,6-dideoxy-beta-L-arabino-hexos-4-ulose + H2O (R09697, EC 4.2.1.115). Catalysed by UDP-N-acetylglucosamine 4,6-dehydratase: LBYS11_13930.
- 2-trans,6-trans-Farnesal <=> Farnesoic acid. 2-trans,6-trans-Farnesal + NAD+ + H2O <=> Farnesoic acid + NADH + H+ (R08146, EC 1.2.1.3). Catalysed by aldehyde dehydrogenase (NAD+): LBYS11_03720, LBYS11_07925.
- L-Threonine <=> 2-Oxobutanoate. L-Threonine <=> 2-Oxobutanoate + Ammonia (R00996, EC 4.3.1.19). Catalysed by threonine dehydratase: LBYS11_02490.
- 7,8-Dihydroneopterin 3'-triphosphate <=> 6-Pyruvoyltetrahydropterin. 7,8-Dihydroneopterin 3'-triphosphate <=> 6-Pyruvoyltetrahydropterin + Triphosphate (R04286, EC 4.2.3.12). Catalysed by 6-pyruvoyltetrahydropterin/6-carboxytetrahydropterin synthase: queD.
- CMP-N-acetylneuraminate <=> CMP-N-glycoloylneuraminate. CMP-N-acetylneuraminate + 2 Ferrocytochrome b5 + Oxygen + 2 H+ <=> CMP-N-glycoloylneuraminate + 2 Ferricytochrome b5 + H2O (R01115, EC 1.14.18.2). Catalysed by CMP-N-acetylneuraminate monooxygenase: LBYS11_03285.
- Ammonia <=> L-Glutamine. ATP + L-Glutamate + Ammonia <=> ADP + Orthophosphate + L-Glutamine (R00253, EC 6.3.1.2). Catalysed by glutamine synthetase: glnA (LBYS11_05630), glnA (LBYS11_06065).
- (2R)-3-Sulfolactate <=> 3-Sulfopyruvate. (2R)-3-Sulfolactate + NAD+ <=> 3-Sulfopyruvate + NADH + H+ (R07136, EC 1.1.1.37). Catalysed by malate dehydrogenase: mdh.
- L-Arginine <=> L-Ornithine + Urea. L-Arginine + H2O <=> L-Ornithine + Urea (R00551, EC 3.5.3.1). Catalysed by arginase: rocF (LBYS11_06495), rocF (LBYS11_21935).
- D-Mannonate <=> 2-Dehydro-3-deoxy-D-gluconate. D-Mannonate <=> 2-Dehydro-3-deoxy-D-gluconate + H2O (R05606, EC 4.2.1.8). Catalysed by mannonate dehydratase: uxuA (LBYS11_21825).
- D-glycero-beta-D-manno-Heptose 1,7-bisphosphate <=> D-glycero-beta-D-manno-Heptose 1-phosphate. D-glycero-beta-D-manno-Heptose 1,7-bisphosphate + H2O <=> D-glycero-beta-D-manno-Heptose 1-phosphate + Orthophosphate (R05647, EC 3.1.3.82). Catalysed by D-glycero-D-manno-heptose 1,7-bisphosphate phosphatase: LBYS11_18190.
- Propanoyl-CoA <=> Propenoyl-CoA. Electron-transferring flavoprotein + Propanoyl-CoA <=> Reduced electron-transferring flavoprotein + Propenoyl-CoA (R04432, EC 1.3.8.1). Catalysed by butyryl-CoA dehydrogenase: LBYS11_02695.
- 3-Oxopropanoate <=> Acetyl-CoA. 3-Oxopropanoate + CoA + NAD+ <=> Acetyl-CoA + CO2 + NADH + H+ (R00705, EC 1.2.1.18, 1.2.1.27). Catalysed by malonate-semialdehyde dehydrogenase (acetylating) / methylmalonate-semialdehyde dehydrogenase: mmsA (LBYS11_02375), mmsA (LBYS11_03845), mmsA (LBYS11_07095).
- 3-Oxopropanoate <=> Acetyl-CoA. 3-Oxopropanoate + CoA + NADP+ <=> Acetyl-CoA + CO2 + NADPH + H+ (R00706, EC 1.2.1.18). Catalysed by malonate-semialdehyde dehydrogenase (acetylating) / methylmalonate-semialdehyde dehydrogenase: mmsA.
- O-Phospho-L-homoserine <=> L-Threonine. O-Phospho-L-homoserine + H2O <=> L-Threonine + Orthophosphate (R01466, EC 4.2.3.1). Catalysed by threonine synthase: LBYS11_20855.
- Ascorbate <=> L-Ascorbate 6-phosphate. Protein N(pi)-phospho-L-histidine + Ascorbate <=> Protein histidine + L-Ascorbate 6-phosphate (R07671, EC 2.7.1.194). Catalysed by ascorbate PTS system EIIA or EIIAB component: LBYS11_06590; ascorbate PTS system EIIC component: LBYS11_06580.
- L-Xylulose 5-phosphate <=> L-Ribulose 5-phosphate. L-Ribulose 5-phosphate <=> L-Xylulose 5-phosphate (R03244, EC 5.1.3.22). Catalysed by L-ribulose-5-phosphate 3-epimerase: LBYS11_02420.
- D-Tagaturonate <=> D-Altronate. D-Altronate + NAD+ <=> D-Tagaturonate + NADH + H+ (R02555, EC 1.1.1.58). Catalysed by tagaturonate reductase: LBYS11_21800.
- Acetoacetate <=> (R)-3-Hydroxybutanoate. (R)-3-Hydroxybutanoate + NAD+ <=> Acetoacetate + NADH + H+ (R01361, EC 1.1.1.30). Catalysed by 3-hydroxybutyrate dehydrogenase: LBYS11_03855.
- 3-Aminopropanal <=> beta-Alanine. 3-Aminopropanal + NAD+ + H2O <=> beta-Alanine + NADH + H+ (R00904, EC 1.2.1.3). Catalysed by aldehyde dehydrogenase (NAD+): LBYS11_03720, LBYS11_07925.
- 8-Amino-7-(carboxyamino)nonanoate <=> Dethiobiotin. 8-Amino-7-(carboxyamino)nonanoate + ATP <=> Dethiobiotin + ADP + Orthophosphate (R12934, EC 6.3.3.3). Catalysed by dethiobiotin synthetase: bioD.
- UDP-N-acetyl-alpha-D-glucosamine <=> UDP-N-acetyl-2-amino-2-deoxy-D-glucuronate. UDP-N-acetyl-alpha-D-glucosamine + 2 NAD+ + H2O <=> UDP-N-acetyl-2-amino-2-deoxy-D-glucuronate + 2 NADH + 2 H+ (R00421, EC 1.1.1.136). Catalysed by UDP-N-acetyl-D-glucosamine dehydrogenase: LBYS11_18320.
- Decaprenol phosphate + UDP-N-acetyl-D-glucosamine <=> GlcNAc-pyrophosphoryldecaprenol. UDP-N-acetyl-D-glucosamine + Decaprenol phosphate <=> UMP + GlcNAc-pyrophosphoryldecaprenol (R12075, EC 2.7.8.35). Catalysed by UDP-GlcNAc:undecaprenyl-phosphate/decaprenyl-phosphate GlcNAc-1-phosphate transferase: LBYS11_03130.
- GDP-4-dehydro-6-deoxy-D-mannose <=> GDP-4-amino-4,6-dideoxy-alpha-D-mannose. GDP-4-amino-4,6-dideoxy-alpha-D-mannose + 2-Oxoglutarate <=> GDP-4-dehydro-6-deoxy-D-mannose + L-Glutamate (R10460, EC 2.6.1.102). Catalysed by perosamine synthetase: LBYS11_03240.
- S-Adenosyl-L-methionine <=> S-Adenosyl-L-homocysteine. S-Adenosyl-L-methionine + DNA cytosine <=> S-Adenosyl-L-homocysteine + 5-Methylcytosine in DNA (R04858, EC 2.1.1.37). Catalysed by DNA (cytosine-5)-methyltransferase 1: LBYS11_16395, LBYS11_18640.
- 1D-myo-Inositol 3-phosphate <=> myo-Inositol. 1D-myo-Inositol 3-phosphate + H2O <=> myo-Inositol + Orthophosphate (R01187, EC 3.1.3.25). Catalysed by myo-inositol-1(or 4)-monophosphatase: LBYS11_04185.
- N4-Acetylaminobutanal <=> 4-Acetamidobutanoate. N4-Acetylaminobutanal + NAD+ + H2O <=> 4-Acetamidobutanoate + NADH + H+ (R05050, EC 1.2.1.3). Catalysed by aldehyde dehydrogenase (NAD+): LBYS11_03720, LBYS11_07925.
- UDP-alpha-D-galactose <=> UDP-glucose. UDP-glucose <=> UDP-alpha-D-galactose (R00291, EC 5.1.3.2). Catalysed by UDP-glucose 4-epimerase: LBYS11_03690.
- 1-Acyl-sn-glycerol 3-phosphate <=> Phosphatidate. Phosphatidate + CoA <=> 1-Acyl-sn-glycerol 3-phosphate + Acyl-CoA (R02241, EC 2.3.1.51). Catalysed by 1-acyl-sn-glycerol-3-phosphate acyltransferase: LBYS11_21065.
- dTDP-4-dehydro-beta-L-rhamnose <=> dTDP-L-rhamnose. dTDP-L-rhamnose + NADP+ <=> dTDP-4-dehydro-beta-L-rhamnose + NADPH + H+ (R02777, EC 1.1.1.133). Catalysed by dTDP-4-dehydrorhamnose reductase: LBYS11_13935.
- [Lipoyl-carrier protein E2]-N6-octanoyl-L-lysine <=> Enzyme N6-(dihydrolipoyl)lysine. [Lipoyl-carrier protein E2]-N6-octanoyl-L-lysine + [Fe-S] cluster scaffold protein carrying a [4Fe-4S]2+ cluster + 2 S-Adenosyl-L-methionine + 2 Reduced [2Fe-2S] ferredoxin + 8 H+ <=> Enzyme N6-(dihydrolipoyl)lysine + [Fe-S] cluster scaffold protein + 2 Hydrogen sulfide + 4 Fe2+ + 2 L-Methionine + 2 5'-Deoxyadenosine + 2 Oxidized [2Fe-2S] ferredoxin (R12423, EC 2.8.1.8). Catalysed by lipoyl synthase: lipA.
- 2,5-Dioxopentanoate <=> 2-Oxoglutarate. 2,5-Dioxopentanoate + NADP+ + H2O <=> 2-Oxoglutarate + NADPH + H+ (R00264, EC 1.2.1.3). Catalysed by aldehyde dehydrogenase (NAD+): LBYS11_03720, LBYS11_07925.
- D-glycero-alpha-D-manno-Heptose 1,7-bisphosphate <=> D-glycero-alpha-D-manno-Heptose 1-phosphate. D-glycero-alpha-D-manno-Heptose 1,7-bisphosphate + H2O <=> D-glycero-alpha-D-manno-Heptose 1-phosphate + Orthophosphate (R09771, EC 3.1.3.83). Catalysed by D-glycero-D-manno-heptose 1,7-bisphosphate phosphatase: LBYS11_18190.
- L-Ornithine <=> D-Ornithine (R00672, EC 5.1.1.10). Catalysed by amino-acid racemase: LBYS11_08225.
- L-Arogenate <=> L-Phenylalanine. L-Arogenate <=> L-Phenylalanine + H2O + CO2 (R00691, EC 4.2.1.51). Catalysed by prephenate dehydratase: LBYS11_15665.
- L-Glutamate 5-semialdehyde <=> L-Glutamate. L-Glutamate 5-semialdehyde + NADP+ + H2O <=> L-Glutamate + NADPH + H+ (R13148, EC 1.2.1.88). Catalysed by 1-pyrroline-5-carboxylate dehydrogenase: pruA (LBYS11_03080), pruA (LBYS11_17930).
- N,N'-Diacetyllegionaminate <=> CMP-N,N'-diacetyllegionaminate. CTP + N,N'-Diacetyllegionaminate <=> CMP-N,N'-diacetyllegionaminate + Diphosphate (R10182, EC 2.7.7.82). Catalysed by CMP-N,N'-diacetyllegionaminic acid synthase: LBYS11_03265.
- Thiosulfate <=> Tetrathionate. 2 Thiosulfate + 2 Ferricytochrome c <=> Tetrathionate + 2 Ferrocytochrome c (R00029, EC 1.8.2.2). Catalysed by thiosulfate dehydrogenase: LBYS11_21125.
- UDP-N-acetyl-alpha-D-glucosamine <=> UDP-N-acetyl-D-mannosamine (R00420, EC 5.1.3.14). Catalysed by UDP-N-acetylglucosamine 2-epimerase (non-hydrolysing): LBYS11_02855.
- Hexadecanoic acid <=> Palmitoyl-CoA. ATP + Hexadecanoic acid + CoA <=> AMP + Palmitoyl-CoA + Diphosphate (R01280, EC 6.2.1.3). Catalysed by long-chain-fatty-acid---CoA ligase: LBYS11_16655, LBYS11_18990, LBYS11_19805.
- D-Ribose 5-phosphate <=> 5-Phospho-alpha-D-ribose 1-diphosphate. ATP + D-Ribose 5-phosphate <=> AMP + 5-Phospho-alpha-D-ribose 1-diphosphate (R01049, EC 2.7.6.1). Catalysed by ribose-phosphate pyrophosphokinase: LBYS11_00480.
- D-Ribose 5-phosphate + D-Glyceraldehyde 3-phosphate + L-Glutamine <=> Pyridoxal phosphate. D-Ribose 5-phosphate + D-Glyceraldehyde 3-phosphate + L-Glutamine <=> Pyridoxal phosphate + L-Glutamate + 3 H2O + Orthophosphate (R10089, EC 4.3.3.6). Catalysed by pyridoxal 5'-phosphate synthase pdxS subunit: LBYS11_00110.
- 2-Oxoadipate <=> Glutaryl-CoA. 2-Oxoadipate + CoA + NAD+ <=> Glutaryl-CoA + CO2 + NADH + H+ (R01933, EC 1.2.1.-). Catalysed by dihydrolipoyl dehydrogenase: lpdA; 2-oxoglutarate dehydrogenase E2 component (dihydrolipoamide succinyltransferase): LBYS11_10825.
- Malonyl-[acyl-carrier protein] + Hexadecanoyl-[acp] <=> 3-Oxostearoyl-[acp]. Hexadecanoyl-[acp] + Malonyl-[acyl-carrier protein] <=> 3-Oxostearoyl-[acp] + Acyl-carrier protein + CO2 (R07762, EC 2.3.1.179). Catalysed by 3-oxoacyl-[acyl-carrier-protein] synthase II: fabF.
- 3-Oxostearoyl-[acp] <=> (3R)-3-Hydroxyoctadecanoyl-[acyl-carrier protein]. 3-Oxostearoyl-[acp] + NADPH + H+ <=> (3R)-3-Hydroxyoctadecanoyl-[acyl-carrier protein] + NADP+ (R07763, EC 1.1.1.100). Catalysed by 3-oxoacyl-[acyl-carrier protein] reductase: LBYS11_04830, LBYS11_05355, LBYS11_06460, LBYS11_07920, LBYS11_08810, LBYS11_10060, LBYS11_11655, LBYS11_11895, LBYS11_12490, LBYS11_13360, LBYS11_19915, LBYS11_21890.
- (3R)-3-Hydroxyoctadecanoyl-[acyl-carrier protein] <=> (2E)-Octadecenoyl-[acp]. (3R)-3-Hydroxyoctadecanoyl-[acyl-carrier protein] <=> (2E)-Octadecenoyl-[acp] + H2O (R07764, EC 2.3.1.-, 4.2.1.-). Catalysed by 3-hydroxyacyl-[acyl-carrier-protein] dehydratase: fabZ.
- (2E)-Octadecenoyl-[acp] <=> Octadecanoyl-[acyl-carrier protein]. (2E)-Octadecenoyl-[acp] + NADH + H+ <=> Octadecanoyl-[acyl-carrier protein] + NAD+ (R07765, EC 1.3.1.9). Catalysed by enoyl-[acyl-carrier protein] reductase I: LBYS11_06725.
- Octanoic acid <=> [Lipoyl-carrier protein E2]-N6-octanoyl-L-lysine. ATP + Octanoic acid + Lipoyl-carrier protein E2 <=> [Lipoyl-carrier protein E2]-N6-octanoyl-L-lysine + AMP + Diphosphate (R12429, EC 6.3.1.20). Catalysed by lipoate---protein ligase: LBYS11_19020.
- Retinol <=> Retinal. Retinol + NAD+ <=> Retinal + NADH + H+ (R02124, EC 1.1.1.1). Catalysed by alcohol dehydrogenase: LBYS11_11750; S-(hydroxymethyl)glutathione dehydrogenase / alcohol dehydrogenase: LBYS11_10065.
- CoA <=> Acyl-carrier protein. CoA + Apo-[acyl-carrier protein] <=> Adenosine 3',5'-bisphosphate + Acyl-carrier protein (R01625, EC 2.7.8.7, 2.7.8.-). Catalysed by holo-[acyl-carrier protein] synthase: LBYS11_00200, acpS (LBYS11_20645); 4'-phosphopantetheinyl transferase: LBYS11_20445.
- Acetoacetyl-CoA <=> Acetoacetate. Succinyl-CoA + Acetoacetate <=> Succinate + Acetoacetyl-CoA (R00410, EC 2.8.3.5). Catalysed by 3-oxoacid CoA-transferase subunit A: LBYS11_01795; 3-oxoacid CoA-transferase subunit B: LBYS11_01800.
- Acetoacetyl-CoA <=> (S)-3-Hydroxybutanoyl-CoA. (S)-3-Hydroxybutanoyl-CoA + NADP+ <=> Acetoacetyl-CoA + NADPH + H+ (R01976, EC 1.1.1.157). Catalysed by 3-hydroxybutyryl-CoA dehydrogenase: LBYS11_02685.
- Propanoyl-CoA <=> Propanoyl phosphate. Propanoyl-CoA + Orthophosphate <=> Propanoyl phosphate + CoA (R00921, EC 2.3.1.8). Catalysed by putative phosphotransacetylase: LBYS11_07510, LBYS11_07515, LBYS11_08795, LBYS11_08820.
- Propanoyl-CoA <=> 2-Methylacetoacetyl-CoA. Propanoyl-CoA + Acetyl-CoA <=> CoA + 2-Methylacetoacetyl-CoA (R00927, EC 2.3.1.16). Catalysed by acetyl-CoA acyltransferase: LBYS11_06875, LBYS11_18385.
- Propanoyl-CoA <=> Enzyme N6-(S-propyldihydrolipoyl)lysine. Propanoyl-CoA + Enzyme N6-(dihydrolipoyl)lysine <=> CoA + Enzyme N6-(S-propyldihydrolipoyl)lysine (R10998, EC 2.3.1.168). Catalysed by 2-oxoisovalerate dehydrogenase E2 component (dihydrolipoyl transacylase): LBYS11_14115.
- Fumarate <=> L-Aspartate. L-Aspartate <=> Fumarate + Ammonia (R00490, EC 4.3.1.1). Catalysed by aspartate ammonia-lyase: aspA (LBYS11_10350).
- L-Glutamate <=> L-Glutamine. L-Glutamine + H2O <=> L-Glutamate + Ammonia (R00256, EC 3.5.1.2, 6.3.5.5). Catalysed by glutaminase: glsA (LBYS11_14390); carbamoyl-phosphate synthase large subunit: LBYS11_04580; carbamoyl-phosphate synthase small subunit: LBYS11_04575; phosphoribosylformylglycinamidine synthase subunit PurQ / glutaminase: LBYS11_20085.
- 2-Oxoglutaramate <=> 2-Oxoglutarate. 2-Oxoglutaramate + H2O <=> 2-Oxoglutarate + Ammonia (R00269, EC 3.5.1.3). Catalysed by omega-amidase: LBYS11_02360.
- L-Glutamate <=> D-Glutamate (R00260, EC 5.1.1.3). Catalysed by glutamate racemase: LBYS11_16575.
- L-Glutamate <=> (S)-1-Pyrroline-5-carboxylate. (S)-1-Pyrroline-5-carboxylate + NAD+ + 2 H2O <=> L-Glutamate + NADH + H+ (R00707, EC 1.2.1.88). Catalysed by 1-pyrroline-5-carboxylate dehydrogenase: pruA.
- 2-Oxoglutarate <=> L-Glutamate. L-Glutamate + NAD+ + H2O <=> 2-Oxoglutarate + Ammonia + NADH + H+ (R00243, EC 1.4.1.2). Catalysed by glutamate dehydrogenase: LBYS11_17920.
- (4R)-4-Hydroxy-2-oxoglutarate <=> L-erythro-4-Hydroxyglutamate. L-erythro-4-Hydroxyglutamate + 2-Oxoglutarate <=> (4R)-4-Hydroxy-2-oxoglutarate + L-Glutamate (R05052, EC 2.6.1.1). Catalysed by aspartate aminotransferase: LBYS11_07375.
- L-erythro-4-Hydroxyglutamate <=> L-1-Pyrroline-3-hydroxy-5-carboxylate. L-1-Pyrroline-3-hydroxy-5-carboxylate + NAD+ + 2 H2O <=> L-erythro-4-Hydroxyglutamate + NADH + H+ (R04444, EC 1.2.1.88). Catalysed by 1-pyrroline-5-carboxylate dehydrogenase: pruA.
- L-erythro-4-Hydroxyglutamate <=> L-1-Pyrroline-3-hydroxy-5-carboxylate. L-1-Pyrroline-3-hydroxy-5-carboxylate + NADP+ + 2 H2O <=> L-erythro-4-Hydroxyglutamate + NADPH + H+ (R04445, EC 1.2.1.88). Catalysed by 1-pyrroline-5-carboxylate dehydrogenase: pruA.
- L-erythro-4-Hydroxyglutamate <=> L-4-Hydroxyglutamate semialdehyde. L-erythro-4-Hydroxyglutamate + NADH + H+ <=> L-4-Hydroxyglutamate semialdehyde + NAD+ + H2O (R05051, EC 1.2.1.88). Catalysed by 1-pyrroline-5-carboxylate dehydrogenase: pruA.
- (4R)-4-Hydroxy-2-oxoglutarate <=> L-erythro-4-Hydroxyglutamate. D-Aspartate + (4R)-4-Hydroxy-2-oxoglutarate <=> Oxaloacetate + L-erythro-4-Hydroxyglutamate (R05053, EC 2.6.1.21). Catalysed by D-alanine transaminase: dat (LBYS11_17305).
- Pyridoxine <=> Pyridoxine phosphate. ATP + Pyridoxine <=> ADP + Pyridoxine phosphate (R01909, EC 2.7.1.35). Catalysed by pyridoxine kinase: thiD (LBYS11_02520), LBYS11_18515.
- Glycine <=> L-2-Amino-3-oxobutanoic acid. Acetyl-CoA + Glycine <=> CoA + L-2-Amino-3-oxobutanoic acid (R00371, EC 2.3.1.29). Catalysed by glycine C-acetyltransferase: LBYS11_02310.
- Glycine <=> L-Threonine. L-Threonine <=> Glycine + Acetaldehyde (R00751, EC 4.1.2.48). Catalysed by threonine aldolase: LBYS11_09635.
- Ammonia <=> Carbamoyl phosphate. ATP + Ammonia + HCO3- <=> ADP + Carbamoyl phosphate + H2O (R00150, EC 2.7.2.2). Catalysed by carbamate kinase: arcC (LBYS11_07330).
- Carbamoyl phosphate + Oxamate <=> Oxalureate. Carbamoyl phosphate + Oxamate <=> Orthophosphate + Oxalureate (R02937, EC 2.1.3.5). Catalysed by oxamate carbamoyltransferase subunit AllF: LBYS11_07315.
- L-Aspartate <=> D-Aspartate (R00491, EC 5.1.1.13). Catalysed by aspartate racemase: LBYS11_19790.
- (S)-Lactate <=> Acetate. (S)-Lactate + Oxygen <=> Acetate + CO2 + H2O (R00319, EC 1.13.12.4). Catalysed by lactate 2-monooxygenase: LBYS11_02320.
- Acetate <=> Acetyl adenylate. ATP + Acetate <=> Diphosphate + Acetyl adenylate (R00316, EC 6.2.1.1). Catalysed by acetyl-CoA synthetase: LBYS11_17075, LBYS11_17195, LBYS11_21970.
- Acetyl adenylate <=> Acetyl-CoA. Acetyl adenylate + CoA <=> AMP + Acetyl-CoA (R00236, EC 6.2.1.1). Catalysed by acetyl-CoA synthetase: LBYS11_17075, LBYS11_17195, LBYS11_21970.
- Acetaldehyde <=> Acetate. Acetaldehyde + NAD+ + H2O <=> Acetate + NADH + H+ (R00710, EC 1.2.1.3). Catalysed by aldehyde dehydrogenase (NAD+): LBYS11_03720, LBYS11_07925.
- Acetaldehyde <=> Acetate. Acetaldehyde + NADP+ + H2O <=> Acetate + NADPH + H+ (R00711, EC 1.2.1.-). Catalysed by aldehyde dehydrogenase: LBYS11_22430.
- Acetaldehyde <=> Phosphonoacetaldehyde. Phosphonoacetaldehyde + H2O <=> Acetaldehyde + Orthophosphate (R00747, EC 3.11.1.1). Catalysed by phosphonoacetaldehyde hydrolase: LBYS11_04090.
- Pyruvate <=> (R)-Lactate. (R)-Lactate + 2 Ferricytochrome c <=> Pyruvate + 2 Ferrocytochrome c + 2 H+ (R00197, EC 1.1.2.4). Catalysed by D-lactate dehydrogenase (cytochrome): LBYS11_16750, LBYS11_19965.
- Acetyl phosphate <=> Acetate. Acetyl phosphate + H2O <=> Acetate + Orthophosphate (R00317, EC 3.6.1.7). Catalysed by acylphosphatase: LBYS11_10870.
- Pyruvate <=> L-Cysteine. L-Cysteine + H2O <=> Hydrogen sulfide + Pyruvate + Ammonia (R00782, EC 4.4.1.13). Catalysed by cysteine-S-conjugate beta-lyase: LBYS11_13630; cysteine-S-conjugate beta-lyase: LBYS11_17965.
- L-Cystine <=> Thiocysteine. L-Cystine + H2O <=> Pyruvate + Ammonia + Thiocysteine (R02408, EC 4.4.1.13). Catalysed by cysteine-S-conjugate beta-lyase: LBYS11_13630; cysteine-S-conjugate beta-lyase: LBYS11_17965.
- L-Cysteate <=> 3-Sulfopyruvate. L-Cysteate + 2-Oxoglutarate <=> 3-Sulfopyruvate + L-Glutamate (R02433, EC 2.6.1.1). Catalysed by aspartate aminotransferase: LBYS11_07375.
- Pyruvate <=> D-Alanine. D-Alanine + 2-Oxoglutarate <=> Pyruvate + D-Glutamate (R01148, EC 2.6.1.21). Catalysed by D-alanine transaminase: dat.
- D-Alanine <=> O-D-Alanyl-poly(ribitol phosphate). ATP + D-Alanine + Poly(ribitol phosphate) <=> AMP + Diphosphate + O-D-Alanyl-poly(ribitol phosphate) (R02718, EC 6.1.1.13). Catalysed by D-alanine--poly(phosphoribitol) ligase subunit 1: dltA (LBYS11_18755); D-alanine--poly(phosphoribitol) ligase subunit 2: LBYS11_18765.
- Pyruvate <=> D-Alanine. D-Amino acid + Pyruvate <=> 2-Oxo acid + D-Alanine (R01344, EC 2.6.1.21). Catalysed by D-alanine transaminase: dat.
- Pyruvate <=> Mercaptopyruvate. Mercaptopyruvate + Thioredoxin <=> Hydrogen sulfide + Pyruvate + Thioredoxin disulfide (R03105, EC 2.8.1.2). Catalysed by thiosulfate/3-mercaptopyruvate sulfurtransferase: LBYS11_07600.
- L-Cysteine <=> D-Cysteine (R00903, EC 5.1.1.10). Catalysed by amino-acid racemase: LBYS11_08225.
- 3-Sulfinylpyruvate <=> 3-Sulfino-L-alanine. 3-Sulfino-L-alanine + 2-Oxoglutarate <=> 3-Sulfinylpyruvate + L-Glutamate (R02619, EC 2.6.1.1). Catalysed by aspartate aminotransferase: LBYS11_07375.
- L-Cysteine + [Enzyme]-cysteine <=> [Enzyme]-S-sulfanylcysteine. [Enzyme]-cysteine + L-Cysteine <=> [Enzyme]-S-sulfanylcysteine + L-Alanine (R07460, EC 2.8.1.7). Catalysed by cysteine desulfurase: LBYS11_15405, LBYS11_17105, LBYS11_17755.
- Taurine <=> Sulfoacetaldehyde. Taurine + Pyruvate <=> Sulfoacetaldehyde + L-Alanine (R05652, EC 2.6.1.77). Catalysed by taurine-pyruvate aminotransferase: LBYS11_02380, LBYS11_07100, LBYS11_07965.
- Mercaptopyruvate <=> L-Cysteine. L-Cysteine + 2-Oxoglutarate <=> Mercaptopyruvate + Glutamate (R00896, EC 2.6.1.1). Catalysed by aspartate aminotransferase: LBYS11_07375.
- Phosphoenolpyruvate <=> Pyruvate. Nucleoside triphosphate + Pyruvate <=> NDP + Phosphoenolpyruvate (R02320, EC 2.7.1.40). Catalysed by pyruvate kinase: pyk.
- Oxaloacetate <=> L-Aspartate. L-Aspartate + H2O + Oxygen <=> Oxaloacetate + Ammonia + Hydrogen peroxide (R00357, EC 1.4.3.16). Catalysed by L-aspartate oxidase: nadB.
- L-Threonine O-3-phosphate <=> D-1-Aminopropan-2-ol O-phosphate. L-Threonine O-3-phosphate <=> D-1-Aminopropan-2-ol O-phosphate + CO2 (R06530, EC 4.1.1.81). Catalysed by threonine-phosphate decarboxylase: LBYS11_09295.
- Glyoxylate <=> Glycolate. Glycolate + NAD+ <=> Glyoxylate + NADH + H+ (R00717, EC 1.1.1.26). Catalysed by glyoxylate reductase: LBYS11_02045.
- 2-Oxoglutarate <=> Succinyl-CoA. 2-Oxoglutarate + CoA + NAD+ <=> Succinyl-CoA + CO2 + NADH + H+ (R08549, EC 1.2.1.105). Catalysed by 2-oxoglutarate dehydrogenase E1 component: LBYS11_10820; dihydrolipoyl dehydrogenase: lpdA; 2-oxoglutarate dehydrogenase E2 component (dihydrolipoamide succinyltransferase): LBYS11_10825.
- D-Glutamate <=> D-Glutamine. D-Glutamine + H2O <=> D-Glutamate + Ammonia (R01579, EC 3.5.1.2). Catalysed by glutaminase: glsA; phosphoribosylformylglycinamidine synthase subunit PurQ / glutaminase: LBYS11_20085.
- L-Glutamine <=> D-Glutamine (R00579, EC 5.1.1.10). Catalysed by amino-acid racemase: LBYS11_08225.
- trans,trans-Farnesyl diphosphate <=> Squalene. 2 trans,trans-Farnesyl diphosphate + NADPH + H+ <=> Squalene + 2 Diphosphate + NADP+ (R06223, EC 2.5.1.21). Catalysed by farnesyl-diphosphate farnesyltransferase: LBYS11_07695.
- 2-Hydroxy-6-oxoocta-2,4,7-trienoate <=> 3-Vinylcatechol. 3-Vinylcatechol + Oxygen <=> 2-Hydroxy-6-oxoocta-2,4,7-trienoate (R05404, EC 1.13.11.2). Catalysed by catechol 2,3-dioxygenase: LBYS11_19315.
- 2-Methylpropanoyl-CoA <=> 2-Methylprop-2-enoyl-CoA. 2-Methylpropanoyl-CoA + Acceptor <=> 2-Methylprop-2-enoyl-CoA + Reduced acceptor (R02661, EC 1.3.8.1, 1.3.8.7). Catalysed by butyryl-CoA dehydrogenase: LBYS11_02695; acyl-CoA dehydrogenase: LBYS11_00240, LBYS11_02025, LBYS11_12800.
- (S)-3-Hydroxyisobutyrate <=> (S)-Methylmalonate semialdehyde. (S)-3-Hydroxyisobutyrate + NAD+ <=> (S)-Methylmalonate semialdehyde + NADH + H+ (R05066, EC 1.1.1.31). Catalysed by 3-hydroxyisobutyrate dehydrogenase: LBYS11_03795, LBYS11_03840.
- (S)-Methylmalonate semialdehyde <=> Propanoyl-CoA. (S)-Methylmalonate semialdehyde + CoA + NAD+ <=> Propanoyl-CoA + CO2 + NADH + H+ (R00935, EC 1.2.1.27). Catalysed by malonate-semialdehyde dehydrogenase (acetylating) / methylmalonate-semialdehyde dehydrogenase: mmsA.
- (S)-Methylmalonate semialdehyde <=> Methylmalonate. (S)-Methylmalonate semialdehyde + NAD+ + H2O <=> Methylmalonate + NADH + H+ (R03869, EC 1.2.1.3). Catalysed by aldehyde dehydrogenase (NAD+): LBYS11_03720, LBYS11_07925.
- 2-Methylpropanoyl-CoA <=> [Dihydrolipoyllysine-residue (2-methylpropanoyl)transferase] S-(2-methylpropanoyl)dihydrolipoyllysine. 2-Methylpropanoyl-CoA + Enzyme N6-(dihydrolipoyl)lysine <=> CoA + [Dihydrolipoyllysine-residue (2-methylpropanoyl)transferase] S-(2-methylpropanoyl)dihydrolipoyllysine (R02662, EC 2.3.1.168). Catalysed by 2-oxoisovalerate dehydrogenase E2 component (dihydrolipoyl transacylase): LBYS11_14115.
- D-Phenylalanine <=> Phenylpyruvate. D-Phenylalanine + 2-Oxoglutarate <=> Phenylpyruvate + D-Glutamate (R01582, EC 2.6.1.21). Catalysed by D-alanine transaminase: dat.
- 2-Phenylacetamide <=> Phenylacetic acid. 2-Phenylacetamide + H2O <=> Phenylacetic acid + Ammonia (R02540, EC 3.5.1.4). Catalysed by amidase: LBYS11_18540.
- 4-Hydroxyphenylacetate <=> 3,4-Dihydroxyphenylacetate. 4-Hydroxyphenylacetate + Oxygen + NADH + H+ <=> 3,4-Dihydroxyphenylacetate + NAD+ + H2O (R02698, EC 1.14.14.9). Catalysed by 4-hydroxyphenylacetate 3-monooxygenase: LBYS11_11740, hpaB (LBYS11_15360).
- Itaconate <=> Itaconyl-CoA. ATP + Itaconate + CoA <=> ADP + Orthophosphate + Itaconyl-CoA (R02404, EC 6.2.1.5). Catalysed by succinyl-CoA synthetase alpha subunit: LBYS11_04920; succinyl-CoA synthetase beta subunit: LBYS11_04915.
- Glycerone phosphate <=> Methylglyoxal. Glycerone phosphate <=> Methylglyoxal + Orthophosphate (R01016, EC 4.2.3.3). Catalysed by methylglyoxal synthase: mgsA (LBYS11_06985).
- GTP <=> Guanosine 3'-diphosphate 5'-triphosphate. ATP + GTP <=> AMP + Guanosine 3'-diphosphate 5'-triphosphate (R00429, EC 2.7.6.5). Catalysed by GTP diphosphokinase / guanosine-3',5'-bis(diphosphate) 3'-diphosphatase: LBYS11_15525; GTP pyrophosphokinase: LBYS11_03570, LBYS11_15385.
- Guanosine 3'-diphosphate 5'-triphosphate <=> Guanosine 3',5'-bis(diphosphate). Guanosine 3'-diphosphate 5'-triphosphate + H2O <=> Guanosine 3',5'-bis(diphosphate) + Orthophosphate (R03409, EC 3.6.1.11, 3.6.1.40). Catalysed by exopolyphosphatase / guanosine-5'-triphosphate,3'-diphosphate pyrophosphatase: LBYS11_03820.
- Guanosine 3',5'-bis(diphosphate) <=> GDP. Guanosine 3',5'-bis(diphosphate) + H2O <=> GDP + Diphosphate (R00336, EC 3.1.7.2). Catalysed by GTP diphosphokinase / guanosine-3',5'-bis(diphosphate) 3'-diphosphatase: LBYS11_15525.
- GDP <=> GTP. GTP + Pyruvate <=> GDP + Phosphoenolpyruvate (R00430, EC 2.7.1.40). Catalysed by pyruvate kinase: pyk.
- 3',5'-Cyclic GMP <=> GMP. 3',5'-Cyclic GMP + H2O <=> GMP (R01234, EC 3.1.4.17). Catalysed by 3',5'-cyclic-nucleotide phosphodiesterase: LBYS11_15070.
- Guanosine <=> Guanine. Guanosine + H2O <=> Guanine + D-Ribose (R01677, EC 3.2.2.1). Catalysed by purine nucleosidase: LBYS11_11080.
- Guanine <=> GMP. GMP + Diphosphate <=> Guanine + 5-Phospho-alpha-D-ribose 1-diphosphate (R01229, EC 2.4.2.22, 2.4.2.8). Catalysed by hypoxanthine phosphoribosyltransferase: hpt (LBYS11_00575); xanthine phosphoribosyltransferase: LBYS11_01490.
- Xanthosine <=> Xanthine. Xanthosine + H2O <=> Xanthine + D-Ribose (R02143, EC 3.2.2.1). Catalysed by purine nucleosidase: LBYS11_11080.
- Xanthine <=> Xanthosine 5'-phosphate. Xanthosine 5'-phosphate + Diphosphate <=> Xanthine + 5-Phospho-alpha-D-ribose 1-diphosphate (R02142, EC 2.4.2.22, 2.4.2.8). Catalysed by hypoxanthine phosphoribosyltransferase: hpt; xanthine phosphoribosyltransferase: LBYS11_01490.
- Xanthosine 5'-phosphate <=> Xanthosine. Xanthosine 5'-phosphate + H2O <=> Xanthosine + Orthophosphate (R02719, EC 3.1.3.5). Catalysed by 5'-nucleotidase: LBYS11_18215.
- Xanthosine <=> Xanthine. Xanthosine + Orthophosphate <=> Xanthine + alpha-D-Ribose 1-phosphate (R02297, EC 2.4.2.1). Catalysed by purine-nucleoside phosphorylase: deoD.
- dGTP <=> dGMP. dGTP + H2O <=> dGMP + Diphosphate (R01855, EC 3.6.1.-). Catalysed by XTP/dITP diphosphohydrolase: LBYS11_16565.
- Deoxyguanosine <=> dGMP. ATP + Deoxyguanosine <=> ADP + dGMP (R01967, EC 2.7.1.113). Catalysed by deoxyguanosine kinase: LBYS11_00270.
- Deoxyguanosine <=> dGMP. dGMP + H2O <=> Deoxyguanosine + Orthophosphate (R01968, EC 3.1.3.5). Catalysed by 5'-nucleotidase: LBYS11_18215.
- Deoxyguanosine <=> Guanine. Deoxyguanosine + Orthophosphate <=> Guanine + 2-Deoxy-D-ribose 1-phosphate (R01969, EC 2.4.2.1). Catalysed by purine-nucleoside phosphorylase: deoD.
- Dihydrofolate <=> Folate. Dihydrofolate + NAD+ <=> Folate + NADH + H+ (R02235, EC 1.5.1.3). Catalysed by dihydrofolate reductase: LBYS11_10470.
- Folate <=> Tetrahydrofolate. Tetrahydrofolate + 2 NAD+ <=> Folate + 2 NADH + 2 H+ (R00937, EC 1.5.1.3). Catalysed by dihydrofolate reductase: LBYS11_10470.
- Folinic acid <=> 5,10-Methenyltetrahydrofolate. ATP + Folinic acid + H+ <=> ADP + Orthophosphate + 5,10-Methenyltetrahydrofolate (R02301, EC 6.3.3.2). Catalysed by 5-formyltetrahydrofolate cyclo-ligase: LBYS11_14530.
- Tetrahydrofolate <=> 10-Formyltetrahydrofolate. L-Methionyl-tRNA + 10-Formyltetrahydrofolate <=> Tetrahydrofolate + N-Formylmethionyl-tRNA (R03940, EC 2.1.2.9). Catalysed by methionyl-tRNA formyltransferase: LBYS11_04705.
